One subsystem of ec3HP (hongzhonglu/Unified_Yeast_GEMs_Database), a genome-scale metabolic model of Saccharomyces cerevisiae S288C: 3169 reactions and 381 genes (part 16 of 18).
The model file names no subsystems; reactions are grouped by the subsystem or pathway that their identifiers have in BiGG, VMH, KEGG or MetaCyc, so a group may be only a fragment of its pathway.

2662. 1-phosphatidyl-1D-myo-inositol 4,5-bisphosphate (1-16:0, 2-16:1) transport, nucleus-cytoplasm (reversible)
   1-phosphatidyl-1D-myo-inositol 4,5-bisphosphate (1-16:0, 2-16:1) [cytoplasm] -> 1-phosphatidyl-1D-myo-inositol 4,5-bisphosphate (1-16:0, 2-16:1) [nucleus]

2663. 1-phosphatidyl-1D-myo-inositol 4,5-bisphosphate (1-16:0, 2-16:1) transport, nucleus-cytoplasm
   1-phosphatidyl-1D-myo-inositol 4,5-bisphosphate (1-16:0, 2-16:1) [nucleus] -> 1-phosphatidyl-1D-myo-inositol 4,5-bisphosphate (1-16:0, 2-16:1) [cytoplasm]

2664. 1-phosphatidyl-1D-myo-inositol 4,5-bisphosphate (1-16:1, 2-16:1) transport, cell envelope-cytoplasm
   1-phosphatidyl-1D-myo-inositol 4,5-bisphosphate (1-16:1, 2-16:1) [cell envelope] -> 1-phosphatidyl-1D-myo-inositol 4,5-bisphosphate (1-16:1, 2-16:1) [cytoplasm]

2665. 1-phosphatidyl-1D-myo-inositol 4,5-bisphosphate (1-16:1, 2-16:1) transport, cell envelope-cytoplasm (reversible)
   1-phosphatidyl-1D-myo-inositol 4,5-bisphosphate (1-16:1, 2-16:1) [cytoplasm] -> 1-phosphatidyl-1D-myo-inositol 4,5-bisphosphate (1-16:1, 2-16:1) [cell envelope]

2666. 1-phosphatidyl-1D-myo-inositol 4,5-bisphosphate (1-16:1, 2-16:1) transport, cell envelope-ER membrane
   1-phosphatidyl-1D-myo-inositol 4,5-bisphosphate (1-16:1, 2-16:1) [cell envelope] -> 1-phosphatidyl-1D-myo-inositol 4,5-bisphosphate (1-16:1, 2-16:1) [endoplasmic reticulum membrane]

2667. 1-phosphatidyl-1D-myo-inositol 4,5-bisphosphate (1-16:1, 2-16:1) transport, cell envelope-ER membrane (reversible)
   1-phosphatidyl-1D-myo-inositol 4,5-bisphosphate (1-16:1, 2-16:1) [endoplasmic reticulum membrane] -> 1-phosphatidyl-1D-myo-inositol 4,5-bisphosphate (1-16:1, 2-16:1) [cell envelope]

2668. 1-phosphatidyl-1D-myo-inositol 4,5-bisphosphate (1-16:1, 2-16:1) transport, nucleus-cytoplasm (reversible)
   1-phosphatidyl-1D-myo-inositol 4,5-bisphosphate (1-16:1, 2-16:1) [cytoplasm] -> 1-phosphatidyl-1D-myo-inositol 4,5-bisphosphate (1-16:1, 2-16:1) [nucleus]

2669. 1-phosphatidyl-1D-myo-inositol 4,5-bisphosphate (1-16:1, 2-16:1) transport, nucleus-cytoplasm
   1-phosphatidyl-1D-myo-inositol 4,5-bisphosphate (1-16:1, 2-16:1) [nucleus] -> 1-phosphatidyl-1D-myo-inositol 4,5-bisphosphate (1-16:1, 2-16:1) [cytoplasm]

2670. 1-phosphatidyl-1D-myo-inositol 4,5-bisphosphate (1-18:0, 2-16:1) transport, cell envelope-cytoplasm
   1-phosphatidyl-1D-myo-inositol 4,5-bisphosphate (1-18:0, 2-16:1) [cell envelope] -> 1-phosphatidyl-1D-myo-inositol 4,5-bisphosphate (1-18:0, 2-16:1) [cytoplasm]

2671. 1-phosphatidyl-1D-myo-inositol 4,5-bisphosphate (1-18:0, 2-16:1) transport, cell envelope-cytoplasm (reversible)
   1-phosphatidyl-1D-myo-inositol 4,5-bisphosphate (1-18:0, 2-16:1) [cytoplasm] -> 1-phosphatidyl-1D-myo-inositol 4,5-bisphosphate (1-18:0, 2-16:1) [cell envelope]

2672. 1-phosphatidyl-1D-myo-inositol 4,5-bisphosphate (1-18:0, 2-16:1) transport, cell envelope-ER membrane
   1-phosphatidyl-1D-myo-inositol 4,5-bisphosphate (1-18:0, 2-16:1) [cell envelope] -> 1-phosphatidyl-1D-myo-inositol 4,5-bisphosphate (1-18:0, 2-16:1) [endoplasmic reticulum membrane]

2673. 1-phosphatidyl-1D-myo-inositol 4,5-bisphosphate (1-18:0, 2-16:1) transport, cell envelope-ER membrane (reversible)
   1-phosphatidyl-1D-myo-inositol 4,5-bisphosphate (1-18:0, 2-16:1) [endoplasmic reticulum membrane] -> 1-phosphatidyl-1D-myo-inositol 4,5-bisphosphate (1-18:0, 2-16:1) [cell envelope]

2674. 1-phosphatidyl-1D-myo-inositol 4,5-bisphosphate (1-18:0, 2-16:1) transport, nucleus-cytoplasm (reversible)
   1-phosphatidyl-1D-myo-inositol 4,5-bisphosphate (1-18:0, 2-16:1) [cytoplasm] -> 1-phosphatidyl-1D-myo-inositol 4,5-bisphosphate (1-18:0, 2-16:1) [nucleus]

2675. 1-phosphatidyl-1D-myo-inositol 4,5-bisphosphate (1-18:0, 2-16:1) transport, nucleus-cytoplasm
   1-phosphatidyl-1D-myo-inositol 4,5-bisphosphate (1-18:0, 2-16:1) [nucleus] -> 1-phosphatidyl-1D-myo-inositol 4,5-bisphosphate (1-18:0, 2-16:1) [cytoplasm]

2676. 1-phosphatidyl-1D-myo-inositol 4,5-bisphosphate (1-18:1, 2-16:1) transport, cell envelope-cytoplasm
   1-phosphatidyl-1D-myo-inositol 4,5-bisphosphate (1-18:1, 2-16:1) [cell envelope] -> 1-phosphatidyl-1D-myo-inositol 4,5-bisphosphate (1-18:1, 2-16:1) [cytoplasm]

2677. 1-phosphatidyl-1D-myo-inositol 4,5-bisphosphate (1-18:1, 2-16:1) transport, cell envelope-cytoplasm (reversible)
   1-phosphatidyl-1D-myo-inositol 4,5-bisphosphate (1-18:1, 2-16:1) [cytoplasm] -> 1-phosphatidyl-1D-myo-inositol 4,5-bisphosphate (1-18:1, 2-16:1) [cell envelope]

2678. 1-phosphatidyl-1D-myo-inositol 4,5-bisphosphate (1-18:1, 2-16:1) transport, cell envelope-ER membrane
   1-phosphatidyl-1D-myo-inositol 4,5-bisphosphate (1-18:1, 2-16:1) [cell envelope] -> 1-phosphatidyl-1D-myo-inositol 4,5-bisphosphate (1-18:1, 2-16:1) [endoplasmic reticulum membrane]

2679. 1-phosphatidyl-1D-myo-inositol 4,5-bisphosphate (1-18:1, 2-16:1) transport, cell envelope-ER membrane (reversible)
   1-phosphatidyl-1D-myo-inositol 4,5-bisphosphate (1-18:1, 2-16:1) [endoplasmic reticulum membrane] -> 1-phosphatidyl-1D-myo-inositol 4,5-bisphosphate (1-18:1, 2-16:1) [cell envelope]

2680. 1-phosphatidyl-1D-myo-inositol 4,5-bisphosphate (1-18:1, 2-16:1) transport, nucleus-cytoplasm (reversible)
   1-phosphatidyl-1D-myo-inositol 4,5-bisphosphate (1-18:1, 2-16:1) [cytoplasm] -> 1-phosphatidyl-1D-myo-inositol 4,5-bisphosphate (1-18:1, 2-16:1) [nucleus]

2681. 1-phosphatidyl-1D-myo-inositol 4,5-bisphosphate (1-18:1, 2-16:1) transport, nucleus-cytoplasm
   1-phosphatidyl-1D-myo-inositol 4,5-bisphosphate (1-18:1, 2-16:1) [nucleus] -> 1-phosphatidyl-1D-myo-inositol 4,5-bisphosphate (1-18:1, 2-16:1) [cytoplasm]

2682. 1-phosphatidyl-1D-myo-inositol 4,5-bisphosphate (1-16:0, 2-18:1) transport, cell envelope-cytoplasm
   1-phosphatidyl-1D-myo-inositol 4,5-bisphosphate (1-16:0, 2-18:1) [cell envelope] -> 1-phosphatidyl-1D-myo-inositol 4,5-bisphosphate (1-16:0, 2-18:1) [cytoplasm]

2683. 1-phosphatidyl-1D-myo-inositol 4,5-bisphosphate (1-16:0, 2-18:1) transport, cell envelope-cytoplasm (reversible)
   1-phosphatidyl-1D-myo-inositol 4,5-bisphosphate (1-16:0, 2-18:1) [cytoplasm] -> 1-phosphatidyl-1D-myo-inositol 4,5-bisphosphate (1-16:0, 2-18:1) [cell envelope]

2684. 1-phosphatidyl-1D-myo-inositol 4,5-bisphosphate (1-16:0, 2-18:1) transport, cell envelope-ER membrane
   1-phosphatidyl-1D-myo-inositol 4,5-bisphosphate (1-16:0, 2-18:1) [cell envelope] -> 1-phosphatidyl-1D-myo-inositol 4,5-bisphosphate (1-16:0, 2-18:1) [endoplasmic reticulum membrane]

2685. 1-phosphatidyl-1D-myo-inositol 4,5-bisphosphate (1-16:0, 2-18:1) transport, cell envelope-ER membrane (reversible)
   1-phosphatidyl-1D-myo-inositol 4,5-bisphosphate (1-16:0, 2-18:1) [endoplasmic reticulum membrane] -> 1-phosphatidyl-1D-myo-inositol 4,5-bisphosphate (1-16:0, 2-18:1) [cell envelope]

2686. 1-phosphatidyl-1D-myo-inositol 4,5-bisphosphate (1-16:0, 2-18:1) transport, nucleus-cytoplasm (reversible)
   1-phosphatidyl-1D-myo-inositol 4,5-bisphosphate (1-16:0, 2-18:1) [cytoplasm] -> 1-phosphatidyl-1D-myo-inositol 4,5-bisphosphate (1-16:0, 2-18:1) [nucleus]

2687. 1-phosphatidyl-1D-myo-inositol 4,5-bisphosphate (1-16:0, 2-18:1) transport, nucleus-cytoplasm
   1-phosphatidyl-1D-myo-inositol 4,5-bisphosphate (1-16:0, 2-18:1) [nucleus] -> 1-phosphatidyl-1D-myo-inositol 4,5-bisphosphate (1-16:0, 2-18:1) [cytoplasm]

2688. 1-phosphatidyl-1D-myo-inositol 4,5-bisphosphate (1-16:1, 2-18:1) transport, cell envelope-cytoplasm
   1-phosphatidyl-1D-myo-inositol 4,5-bisphosphate (1-16:1, 2-18:1) [cell envelope] -> 1-phosphatidyl-1D-myo-inositol 4,5-bisphosphate (1-16:1, 2-18:1) [cytoplasm]

2689. 1-phosphatidyl-1D-myo-inositol 4,5-bisphosphate (1-16:1, 2-18:1) transport, cell envelope-cytoplasm (reversible)
   1-phosphatidyl-1D-myo-inositol 4,5-bisphosphate (1-16:1, 2-18:1) [cytoplasm] -> 1-phosphatidyl-1D-myo-inositol 4,5-bisphosphate (1-16:1, 2-18:1) [cell envelope]

2690. 1-phosphatidyl-1D-myo-inositol 4,5-bisphosphate (1-16:1, 2-18:1) transport, cell envelope-ER membrane
   1-phosphatidyl-1D-myo-inositol 4,5-bisphosphate (1-16:1, 2-18:1) [cell envelope] -> 1-phosphatidyl-1D-myo-inositol 4,5-bisphosphate (1-16:1, 2-18:1) [endoplasmic reticulum membrane]

2691. 1-phosphatidyl-1D-myo-inositol 4,5-bisphosphate (1-16:1, 2-18:1) transport, cell envelope-ER membrane (reversible)
   1-phosphatidyl-1D-myo-inositol 4,5-bisphosphate (1-16:1, 2-18:1) [endoplasmic reticulum membrane] -> 1-phosphatidyl-1D-myo-inositol 4,5-bisphosphate (1-16:1, 2-18:1) [cell envelope]

2692. 1-phosphatidyl-1D-myo-inositol 4,5-bisphosphate (1-16:1, 2-18:1) transport, nucleus-cytoplasm (reversible)
   1-phosphatidyl-1D-myo-inositol 4,5-bisphosphate (1-16:1, 2-18:1) [cytoplasm] -> 1-phosphatidyl-1D-myo-inositol 4,5-bisphosphate (1-16:1, 2-18:1) [nucleus]

2693. 1-phosphatidyl-1D-myo-inositol 4,5-bisphosphate (1-16:1, 2-18:1) transport, nucleus-cytoplasm
   1-phosphatidyl-1D-myo-inositol 4,5-bisphosphate (1-16:1, 2-18:1) [nucleus] -> 1-phosphatidyl-1D-myo-inositol 4,5-bisphosphate (1-16:1, 2-18:1) [cytoplasm]

2694. 1-phosphatidyl-1D-myo-inositol 4,5-bisphosphate (1-18:0, 2-18:1) transport, cell envelope-cytoplasm
   1-phosphatidyl-1D-myo-inositol 4,5-bisphosphate (1-18:0, 2-18:1) [cell envelope] -> 1-phosphatidyl-1D-myo-inositol 4,5-bisphosphate (1-18:0, 2-18:1) [cytoplasm]

2695. 1-phosphatidyl-1D-myo-inositol 4,5-bisphosphate (1-18:0, 2-18:1) transport, cell envelope-cytoplasm (reversible)
   1-phosphatidyl-1D-myo-inositol 4,5-bisphosphate (1-18:0, 2-18:1) [cytoplasm] -> 1-phosphatidyl-1D-myo-inositol 4,5-bisphosphate (1-18:0, 2-18:1) [cell envelope]

2696. 1-phosphatidyl-1D-myo-inositol 4,5-bisphosphate (1-18:0, 2-18:1) transport, cell envelope-ER membrane
   1-phosphatidyl-1D-myo-inositol 4,5-bisphosphate (1-18:0, 2-18:1) [cell envelope] -> 1-phosphatidyl-1D-myo-inositol 4,5-bisphosphate (1-18:0, 2-18:1) [endoplasmic reticulum membrane]

2697. 1-phosphatidyl-1D-myo-inositol 4,5-bisphosphate (1-18:0, 2-18:1) transport, cell envelope-ER membrane (reversible)
   1-phosphatidyl-1D-myo-inositol 4,5-bisphosphate (1-18:0, 2-18:1) [endoplasmic reticulum membrane] -> 1-phosphatidyl-1D-myo-inositol 4,5-bisphosphate (1-18:0, 2-18:1) [cell envelope]

2698. 1-phosphatidyl-1D-myo-inositol 4,5-bisphosphate (1-18:0, 2-18:1) transport, nucleus-cytoplasm (reversible)
   1-phosphatidyl-1D-myo-inositol 4,5-bisphosphate (1-18:0, 2-18:1) [cytoplasm] -> 1-phosphatidyl-1D-myo-inositol 4,5-bisphosphate (1-18:0, 2-18:1) [nucleus]

2699. 1-phosphatidyl-1D-myo-inositol 4,5-bisphosphate (1-18:0, 2-18:1) transport, nucleus-cytoplasm
   1-phosphatidyl-1D-myo-inositol 4,5-bisphosphate (1-18:0, 2-18:1) [nucleus] -> 1-phosphatidyl-1D-myo-inositol 4,5-bisphosphate (1-18:0, 2-18:1) [cytoplasm]

2700. 1-phosphatidyl-1D-myo-inositol 4,5-bisphosphate (1-18:1, 2-18:1) transport, cell envelope-cytoplasm
   1-phosphatidyl-1D-myo-inositol 4,5-bisphosphate (1-18:1, 2-18:1) [cell envelope] -> 1-phosphatidyl-1D-myo-inositol 4,5-bisphosphate (1-18:1, 2-18:1) [cytoplasm]

2701. 1-phosphatidyl-1D-myo-inositol 4,5-bisphosphate (1-18:1, 2-18:1) transport, cell envelope-cytoplasm (reversible)
   1-phosphatidyl-1D-myo-inositol 4,5-bisphosphate (1-18:1, 2-18:1) [cytoplasm] -> 1-phosphatidyl-1D-myo-inositol 4,5-bisphosphate (1-18:1, 2-18:1) [cell envelope]

2702. 1-phosphatidyl-1D-myo-inositol 4,5-bisphosphate (1-18:1, 2-18:1) transport, cell envelope-ER membrane
   1-phosphatidyl-1D-myo-inositol 4,5-bisphosphate (1-18:1, 2-18:1) [cell envelope] -> 1-phosphatidyl-1D-myo-inositol 4,5-bisphosphate (1-18:1, 2-18:1) [endoplasmic reticulum membrane]

2703. 1-phosphatidyl-1D-myo-inositol 4,5-bisphosphate (1-18:1, 2-18:1) transport, cell envelope-ER membrane (reversible)
   1-phosphatidyl-1D-myo-inositol 4,5-bisphosphate (1-18:1, 2-18:1) [endoplasmic reticulum membrane] -> 1-phosphatidyl-1D-myo-inositol 4,5-bisphosphate (1-18:1, 2-18:1) [cell envelope]

2704. 1-phosphatidyl-1D-myo-inositol 4,5-bisphosphate (1-18:1, 2-18:1) transport, nucleus-cytoplasm (reversible)
   1-phosphatidyl-1D-myo-inositol 4,5-bisphosphate (1-18:1, 2-18:1) [cytoplasm] -> 1-phosphatidyl-1D-myo-inositol 4,5-bisphosphate (1-18:1, 2-18:1) [nucleus]

2705. 1-phosphatidyl-1D-myo-inositol 4,5-bisphosphate (1-18:1, 2-18:1) transport, nucleus-cytoplasm
   1-phosphatidyl-1D-myo-inositol 4,5-bisphosphate (1-18:1, 2-18:1) [nucleus] -> 1-phosphatidyl-1D-myo-inositol 4,5-bisphosphate (1-18:1, 2-18:1) [cytoplasm]

2706. 1-phosphatidyl-1D-myo-inositol 3,5-bisphosphate (1-16:0, 2-16:1) transport, vacuolar membrane-cytoplasm
   1-phosphatidyl-1D-myo-inositol 3,5-bisphosphate (1-16:0, 2-16:1) [vacuolar membrane] -> 1-phosphatidyl-1D-myo-inositol 3,5-bisphosphate (1-16:0, 2-16:1) [cytoplasm]

2707. 1-phosphatidyl-1D-myo-inositol 3,5-bisphosphate (1-16:0, 2-16:1) transport, vacuolar membrane-cytoplasm (reversible)
   1-phosphatidyl-1D-myo-inositol 3,5-bisphosphate (1-16:0, 2-16:1) [cytoplasm] -> 1-phosphatidyl-1D-myo-inositol 3,5-bisphosphate (1-16:0, 2-16:1) [vacuolar membrane]

2708. 1-phosphatidyl-1D-myo-inositol 3,5-bisphosphate (1-16:0, 2-16:1) transport, vacuolar membrane-cell envelope
   1-phosphatidyl-1D-myo-inositol 3,5-bisphosphate (1-16:0, 2-16:1) [vacuolar membrane] -> 1-phosphatidyl-1D-myo-inositol 3,5-bisphosphate (1-16:0, 2-16:1) [cell envelope]

2709. 1-phosphatidyl-1D-myo-inositol 3,5-bisphosphate (1-16:0, 2-16:1) transport, vacuolar membrane-cell envelope (reversible)
   1-phosphatidyl-1D-myo-inositol 3,5-bisphosphate (1-16:0, 2-16:1) [cell envelope] -> 1-phosphatidyl-1D-myo-inositol 3,5-bisphosphate (1-16:0, 2-16:1) [vacuolar membrane]

2710. PI 3,5-P2 phosphatase (1-16:0, 2-16:1), vacuolar membrane (No1)
   H2O [vacuolar membrane] + 1-phosphatidyl-1D-myo-inositol 3,5-bisphosphate (1-16:0, 2-16:1) [vacuolar membrane] + 3.33467e-07 prot_Q06708 [cytoplasm] + 3.33467e-07 prot_P42837 [cytoplasm] -> phosphate [vacuolar membrane] + 1-phosphatidyl-1D-myo-inositol 3-phosphate (1-16:0, 2-16:1) [vacuolar membrane]
   Genes: VAC14 [YLR386W] and FIG4 [YNL325C]

2711. 1-phosphatidyl-1D-myo-inositol 3-phosphate (1-16:0, 2-16:1) transport, vacuolar membrane-ER membrane
   1-phosphatidyl-1D-myo-inositol 3-phosphate (1-16:0, 2-16:1) [vacuolar membrane] -> 1-phosphatidyl-1D-myo-inositol 3-phosphate (1-16:0, 2-16:1) [endoplasmic reticulum membrane]

2712. 1-phosphatidyl-1D-myo-inositol 3-phosphate (1-16:0, 2-16:1) transport, vacuolar membrane-ER membrane (reversible)
   1-phosphatidyl-1D-myo-inositol 3-phosphate (1-16:0, 2-16:1) [endoplasmic reticulum membrane] -> 1-phosphatidyl-1D-myo-inositol 3-phosphate (1-16:0, 2-16:1) [vacuolar membrane]

2713. 1-phosphatidyl-1D-myo-inositol 3-phosphate (1-16:0, 2-16:1) transport, vacuolar membrane-Golgi membrane
   1-phosphatidyl-1D-myo-inositol 3-phosphate (1-16:0, 2-16:1) [vacuolar membrane] -> 1-phosphatidyl-1D-myo-inositol 3-phosphate (1-16:0, 2-16:1) [Golgi membrane]

2714. 1-phosphatidyl-1D-myo-inositol 3-phosphate (1-16:0, 2-16:1) transport, vacuolar membrane-Golgi membrane (reversible)
   1-phosphatidyl-1D-myo-inositol 3-phosphate (1-16:0, 2-16:1) [Golgi membrane] -> 1-phosphatidyl-1D-myo-inositol 3-phosphate (1-16:0, 2-16:1) [vacuolar membrane]

2715. 1-phosphatidyl-1D-myo-inositol 3,5-bisphosphate (1-16:1, 2-16:1) transport, vacuolar membrane-cytoplasm
   1-phosphatidyl-1D-myo-inositol 3,5-bisphosphate (1-16:1, 2-16:1) [vacuolar membrane] -> 1-phosphatidyl-1D-myo-inositol 3,5-bisphosphate (1-16:1, 2-16:1) [cytoplasm]

2716. 1-phosphatidyl-1D-myo-inositol 3,5-bisphosphate (1-16:1, 2-16:1) transport, vacuolar membrane-cytoplasm (reversible)
   1-phosphatidyl-1D-myo-inositol 3,5-bisphosphate (1-16:1, 2-16:1) [cytoplasm] -> 1-phosphatidyl-1D-myo-inositol 3,5-bisphosphate (1-16:1, 2-16:1) [vacuolar membrane]

2717. 1-phosphatidyl-1D-myo-inositol 3,5-bisphosphate (1-16:1, 2-16:1) transport, vacuolar membrane-cell envelope
   1-phosphatidyl-1D-myo-inositol 3,5-bisphosphate (1-16:1, 2-16:1) [vacuolar membrane] -> 1-phosphatidyl-1D-myo-inositol 3,5-bisphosphate (1-16:1, 2-16:1) [cell envelope]

2718. 1-phosphatidyl-1D-myo-inositol 3,5-bisphosphate (1-16:1, 2-16:1) transport, vacuolar membrane-cell envelope (reversible)
   1-phosphatidyl-1D-myo-inositol 3,5-bisphosphate (1-16:1, 2-16:1) [cell envelope] -> 1-phosphatidyl-1D-myo-inositol 3,5-bisphosphate (1-16:1, 2-16:1) [vacuolar membrane]

2719. PI 3,5-P2 phosphatase (1-16:1, 2-16:1), vacuolar membrane (No1)
   H2O [vacuolar membrane] + 1-phosphatidyl-1D-myo-inositol 3,5-bisphosphate (1-16:1, 2-16:1) [vacuolar membrane] + 3.33467e-07 prot_Q06708 [cytoplasm] + 3.33467e-07 prot_P42837 [cytoplasm] -> phosphate [vacuolar membrane] + 1-phosphatidyl-1D-myo-inositol 3-phosphate (1-16:1, 2-16:1) [vacuolar membrane]
   Genes: VAC14 [YLR386W] and FIG4 [YNL325C]

2720. 1-phosphatidyl-1D-myo-inositol 3-phosphate (1-16:1, 2-16:1) transport, vacuolar membrane-ER membrane
   1-phosphatidyl-1D-myo-inositol 3-phosphate (1-16:1, 2-16:1) [vacuolar membrane] -> 1-phosphatidyl-1D-myo-inositol 3-phosphate (1-16:1, 2-16:1) [endoplasmic reticulum membrane]

2721. 1-phosphatidyl-1D-myo-inositol 3-phosphate (1-16:1, 2-16:1) transport, vacuolar membrane-ER membrane (reversible)
   1-phosphatidyl-1D-myo-inositol 3-phosphate (1-16:1, 2-16:1) [endoplasmic reticulum membrane] -> 1-phosphatidyl-1D-myo-inositol 3-phosphate (1-16:1, 2-16:1) [vacuolar membrane]

2722. 1-phosphatidyl-1D-myo-inositol 3-phosphate (1-16:1, 2-16:1) transport, vacuolar membrane-Golgi membrane
   1-phosphatidyl-1D-myo-inositol 3-phosphate (1-16:1, 2-16:1) [vacuolar membrane] -> 1-phosphatidyl-1D-myo-inositol 3-phosphate (1-16:1, 2-16:1) [Golgi membrane]

2723. 1-phosphatidyl-1D-myo-inositol 3-phosphate (1-16:1, 2-16:1) transport, vacuolar membrane-Golgi membrane (reversible)
   1-phosphatidyl-1D-myo-inositol 3-phosphate (1-16:1, 2-16:1) [Golgi membrane] -> 1-phosphatidyl-1D-myo-inositol 3-phosphate (1-16:1, 2-16:1) [vacuolar membrane]

2724. 1-phosphatidyl-1D-myo-inositol 3,5-bisphosphate (1-18:0, 2-16:1) transport, vacuolar membrane-cytoplasm
   1-phosphatidyl-1D-myo-inositol 3,5-bisphosphate (1-18:0, 2-16:1) [vacuolar membrane] -> 1-phosphatidyl-1D-myo-inositol 3,5-bisphosphate (1-18:0, 2-16:1) [cytoplasm]

2725. 1-phosphatidyl-1D-myo-inositol 3,5-bisphosphate (1-18:0, 2-16:1) transport, vacuolar membrane-cytoplasm (reversible)
   1-phosphatidyl-1D-myo-inositol 3,5-bisphosphate (1-18:0, 2-16:1) [cytoplasm] -> 1-phosphatidyl-1D-myo-inositol 3,5-bisphosphate (1-18:0, 2-16:1) [vacuolar membrane]

2726. 1-phosphatidyl-1D-myo-inositol 3,5-bisphosphate (1-18:0, 2-16:1) transport, vacuolar membrane-cell envelope
   1-phosphatidyl-1D-myo-inositol 3,5-bisphosphate (1-18:0, 2-16:1) [vacuolar membrane] -> 1-phosphatidyl-1D-myo-inositol 3,5-bisphosphate (1-18:0, 2-16:1) [cell envelope]

2727. 1-phosphatidyl-1D-myo-inositol 3,5-bisphosphate (1-18:0, 2-16:1) transport, vacuolar membrane-cell envelope (reversible)
   1-phosphatidyl-1D-myo-inositol 3,5-bisphosphate (1-18:0, 2-16:1) [cell envelope] -> 1-phosphatidyl-1D-myo-inositol 3,5-bisphosphate (1-18:0, 2-16:1) [vacuolar membrane]

2728. PI 3,5-P2 phosphatase (1-18:0, 2-16:1), vacuolar membrane (No1)
   H2O [vacuolar membrane] + 1-phosphatidyl-1D-myo-inositol 3,5-bisphosphate (1-18:0, 2-16:1) [vacuolar membrane] + 3.33467e-07 prot_Q06708 [cytoplasm] + 3.33467e-07 prot_P42837 [cytoplasm] -> phosphate [vacuolar membrane] + 1-phosphatidyl-1D-myo-inositol 3-phosphate (1-18:0, 2-16:1) [vacuolar membrane]
   Genes: VAC14 [YLR386W] and FIG4 [YNL325C]

2729. 1-phosphatidyl-1D-myo-inositol 3-phosphate (1-18:0, 2-16:1) transport, vacuolar membrane-ER membrane
   1-phosphatidyl-1D-myo-inositol 3-phosphate (1-18:0, 2-16:1) [vacuolar membrane] -> 1-phosphatidyl-1D-myo-inositol 3-phosphate (1-18:0, 2-16:1) [endoplasmic reticulum membrane]

2730. 1-phosphatidyl-1D-myo-inositol 3-phosphate (1-18:0, 2-16:1) transport, vacuolar membrane-ER membrane (reversible)
   1-phosphatidyl-1D-myo-inositol 3-phosphate (1-18:0, 2-16:1) [endoplasmic reticulum membrane] -> 1-phosphatidyl-1D-myo-inositol 3-phosphate (1-18:0, 2-16:1) [vacuolar membrane]

2731. 1-phosphatidyl-1D-myo-inositol 3-phosphate (1-18:0, 2-16:1) transport, vacuolar membrane-Golgi membrane
   1-phosphatidyl-1D-myo-inositol 3-phosphate (1-18:0, 2-16:1) [vacuolar membrane] -> 1-phosphatidyl-1D-myo-inositol 3-phosphate (1-18:0, 2-16:1) [Golgi membrane]

2732. 1-phosphatidyl-1D-myo-inositol 3-phosphate (1-18:0, 2-16:1) transport, vacuolar membrane-Golgi membrane (reversible)
   1-phosphatidyl-1D-myo-inositol 3-phosphate (1-18:0, 2-16:1) [Golgi membrane] -> 1-phosphatidyl-1D-myo-inositol 3-phosphate (1-18:0, 2-16:1) [vacuolar membrane]

2733. 1-phosphatidyl-1D-myo-inositol 3,5-bisphosphate (1-18:1, 2-16:1) transport, vacuolar membrane-cytoplasm
   1-phosphatidyl-1D-myo-inositol 3,5-bisphosphate (1-18:1, 2-16:1) [vacuolar membrane] -> 1-phosphatidyl-1D-myo-inositol 3,5-bisphosphate (1-18:1, 2-16:1) [cytoplasm]

2734. 1-phosphatidyl-1D-myo-inositol 3,5-bisphosphate (1-18:1, 2-16:1) transport, vacuolar membrane-cytoplasm (reversible)
   1-phosphatidyl-1D-myo-inositol 3,5-bisphosphate (1-18:1, 2-16:1) [cytoplasm] -> 1-phosphatidyl-1D-myo-inositol 3,5-bisphosphate (1-18:1, 2-16:1) [vacuolar membrane]

2735. 1-phosphatidyl-1D-myo-inositol 3,5-bisphosphate (1-18:1, 2-16:1) transport, vacuolar membrane-cell envelope
   1-phosphatidyl-1D-myo-inositol 3,5-bisphosphate (1-18:1, 2-16:1) [vacuolar membrane] -> 1-phosphatidyl-1D-myo-inositol 3,5-bisphosphate (1-18:1, 2-16:1) [cell envelope]

2736. 1-phosphatidyl-1D-myo-inositol 3,5-bisphosphate (1-18:1, 2-16:1) transport, vacuolar membrane-cell envelope (reversible)
   1-phosphatidyl-1D-myo-inositol 3,5-bisphosphate (1-18:1, 2-16:1) [cell envelope] -> 1-phosphatidyl-1D-myo-inositol 3,5-bisphosphate (1-18:1, 2-16:1) [vacuolar membrane]

2737. PI 3,5-P2 phosphatase (1-18:1, 2-16:1), vacuolar membrane (No1)
   H2O [vacuolar membrane] + 1-phosphatidyl-1D-myo-inositol 3,5-bisphosphate (1-18:1, 2-16:1) [vacuolar membrane] + 3.33467e-07 prot_Q06708 [cytoplasm] + 3.33467e-07 prot_P42837 [cytoplasm] -> phosphate [vacuolar membrane] + 1-phosphatidyl-1D-myo-inositol 3-phosphate (1-18:1, 2-16:1) [vacuolar membrane]
   Genes: VAC14 [YLR386W] and FIG4 [YNL325C]

2738. 1-phosphatidyl-1D-myo-inositol 3-phosphate (1-18:1, 2-16:1) transport, vacuolar membrane-ER membrane
   1-phosphatidyl-1D-myo-inositol 3-phosphate (1-18:1, 2-16:1) [vacuolar membrane] -> 1-phosphatidyl-1D-myo-inositol 3-phosphate (1-18:1, 2-16:1) [endoplasmic reticulum membrane]

2739. 1-phosphatidyl-1D-myo-inositol 3-phosphate (1-18:1, 2-16:1) transport, vacuolar membrane-ER membrane (reversible)
   1-phosphatidyl-1D-myo-inositol 3-phosphate (1-18:1, 2-16:1) [endoplasmic reticulum membrane] -> 1-phosphatidyl-1D-myo-inositol 3-phosphate (1-18:1, 2-16:1) [vacuolar membrane]

2740. 1-phosphatidyl-1D-myo-inositol 3-phosphate (1-18:1, 2-16:1) transport, vacuolar membrane-Golgi membrane
   1-phosphatidyl-1D-myo-inositol 3-phosphate (1-18:1, 2-16:1) [vacuolar membrane] -> 1-phosphatidyl-1D-myo-inositol 3-phosphate (1-18:1, 2-16:1) [Golgi membrane]

2741. 1-phosphatidyl-1D-myo-inositol 3-phosphate (1-18:1, 2-16:1) transport, vacuolar membrane-Golgi membrane (reversible)
   1-phosphatidyl-1D-myo-inositol 3-phosphate (1-18:1, 2-16:1) [Golgi membrane] -> 1-phosphatidyl-1D-myo-inositol 3-phosphate (1-18:1, 2-16:1) [vacuolar membrane]

2742. 1-phosphatidyl-1D-myo-inositol 3,5-bisphosphate (1-16:0, 2-18:1) transport, vacuolar membrane-cytoplasm
   1-phosphatidyl-1D-myo-inositol 3,5-bisphosphate (1-16:0, 2-18:1) [vacuolar membrane] -> 1-phosphatidyl-1D-myo-inositol 3,5-bisphosphate (1-16:0, 2-18:1) [cytoplasm]

2743. 1-phosphatidyl-1D-myo-inositol 3,5-bisphosphate (1-16:0, 2-18:1) transport, vacuolar membrane-cytoplasm (reversible)
   1-phosphatidyl-1D-myo-inositol 3,5-bisphosphate (1-16:0, 2-18:1) [cytoplasm] -> 1-phosphatidyl-1D-myo-inositol 3,5-bisphosphate (1-16:0, 2-18:1) [vacuolar membrane]

2744. 1-phosphatidyl-1D-myo-inositol 3,5-bisphosphate (1-16:0, 2-18:1) transport, vacuolar membrane-cell envelope
   1-phosphatidyl-1D-myo-inositol 3,5-bisphosphate (1-16:0, 2-18:1) [vacuolar membrane] -> 1-phosphatidyl-1D-myo-inositol 3,5-bisphosphate (1-16:0, 2-18:1) [cell envelope]

2745. 1-phosphatidyl-1D-myo-inositol 3,5-bisphosphate (1-16:0, 2-18:1) transport, vacuolar membrane-cell envelope (reversible)
   1-phosphatidyl-1D-myo-inositol 3,5-bisphosphate (1-16:0, 2-18:1) [cell envelope] -> 1-phosphatidyl-1D-myo-inositol 3,5-bisphosphate (1-16:0, 2-18:1) [vacuolar membrane]

2746. PI 3,5-P2 phosphatase (1-16:0, 2-18:1), vacuolar membrane (No1)
   H2O [vacuolar membrane] + 1-phosphatidyl-1D-myo-inositol 3,5-bisphosphate (1-16:0, 2-18:1) [vacuolar membrane] + 3.33467e-07 prot_Q06708 [cytoplasm] + 3.33467e-07 prot_P42837 [cytoplasm] -> phosphate [vacuolar membrane] + 1-phosphatidyl-1D-myo-inositol 3-phosphate (1-16:0, 2-18:1) [vacuolar membrane]
   Genes: VAC14 [YLR386W] and FIG4 [YNL325C]

2747. 1-phosphatidyl-1D-myo-inositol 3-phosphate (1-16:0, 2-18:1) transport, vacuolar membrane-ER membrane
   1-phosphatidyl-1D-myo-inositol 3-phosphate (1-16:0, 2-18:1) [vacuolar membrane] -> 1-phosphatidyl-1D-myo-inositol 3-phosphate (1-16:0, 2-18:1) [endoplasmic reticulum membrane]

2748. 1-phosphatidyl-1D-myo-inositol 3-phosphate (1-16:0, 2-18:1) transport, vacuolar membrane-ER membrane (reversible)
   1-phosphatidyl-1D-myo-inositol 3-phosphate (1-16:0, 2-18:1) [endoplasmic reticulum membrane] -> 1-phosphatidyl-1D-myo-inositol 3-phosphate (1-16:0, 2-18:1) [vacuolar membrane]

2749. 1-phosphatidyl-1D-myo-inositol 3-phosphate (1-16:0, 2-18:1) transport, vacuolar membrane-Golgi membrane
   1-phosphatidyl-1D-myo-inositol 3-phosphate (1-16:0, 2-18:1) [vacuolar membrane] -> 1-phosphatidyl-1D-myo-inositol 3-phosphate (1-16:0, 2-18:1) [Golgi membrane]

2750. 1-phosphatidyl-1D-myo-inositol 3-phosphate (1-16:0, 2-18:1) transport, vacuolar membrane-Golgi membrane (reversible)
   1-phosphatidyl-1D-myo-inositol 3-phosphate (1-16:0, 2-18:1) [Golgi membrane] -> 1-phosphatidyl-1D-myo-inositol 3-phosphate (1-16:0, 2-18:1) [vacuolar membrane]

2751. 1-phosphatidyl-1D-myo-inositol 3,5-bisphosphate (1-16:1, 2-18:1) transport, vacuolar membrane-cytoplasm
   1-phosphatidyl-1D-myo-inositol 3,5-bisphosphate (1-16:1, 2-18:1) [vacuolar membrane] -> 1-phosphatidyl-1D-myo-inositol 3,5-bisphosphate (1-16:1, 2-18:1) [cytoplasm]

2752. 1-phosphatidyl-1D-myo-inositol 3,5-bisphosphate (1-16:1, 2-18:1) transport, vacuolar membrane-cytoplasm (reversible)
   1-phosphatidyl-1D-myo-inositol 3,5-bisphosphate (1-16:1, 2-18:1) [cytoplasm] -> 1-phosphatidyl-1D-myo-inositol 3,5-bisphosphate (1-16:1, 2-18:1) [vacuolar membrane]

2753. 1-phosphatidyl-1D-myo-inositol 3,5-bisphosphate (1-16:1, 2-18:1) transport, vacuolar membrane-cell envelope
   1-phosphatidyl-1D-myo-inositol 3,5-bisphosphate (1-16:1, 2-18:1) [vacuolar membrane] -> 1-phosphatidyl-1D-myo-inositol 3,5-bisphosphate (1-16:1, 2-18:1) [cell envelope]

2754. 1-phosphatidyl-1D-myo-inositol 3,5-bisphosphate (1-16:1, 2-18:1) transport, vacuolar membrane-cell envelope (reversible)
   1-phosphatidyl-1D-myo-inositol 3,5-bisphosphate (1-16:1, 2-18:1) [cell envelope] -> 1-phosphatidyl-1D-myo-inositol 3,5-bisphosphate (1-16:1, 2-18:1) [vacuolar membrane]

2755. PI 3,5-P2 phosphatase (1-16:1, 2-18:1), vacuolar membrane (No1)
   H2O [vacuolar membrane] + 1-phosphatidyl-1D-myo-inositol 3,5-bisphosphate (1-16:1, 2-18:1) [vacuolar membrane] + 3.33467e-07 prot_Q06708 [cytoplasm] + 3.33467e-07 prot_P42837 [cytoplasm] -> phosphate [vacuolar membrane] + 1-phosphatidyl-1D-myo-inositol 3-phosphate (1-16:1, 2-18:1) [vacuolar membrane]
   Genes: VAC14 [YLR386W] and FIG4 [YNL325C]

2756. 1-phosphatidyl-1D-myo-inositol 3-phosphate (1-16:1, 2-18:1) transport, vacuolar membrane-ER membrane
   1-phosphatidyl-1D-myo-inositol 3-phosphate (1-16:1, 2-18:1) [vacuolar membrane] -> 1-phosphatidyl-1D-myo-inositol 3-phosphate (1-16:1, 2-18:1) [endoplasmic reticulum membrane]

2757. 1-phosphatidyl-1D-myo-inositol 3-phosphate (1-16:1, 2-18:1) transport, vacuolar membrane-ER membrane (reversible)
   1-phosphatidyl-1D-myo-inositol 3-phosphate (1-16:1, 2-18:1) [endoplasmic reticulum membrane] -> 1-phosphatidyl-1D-myo-inositol 3-phosphate (1-16:1, 2-18:1) [vacuolar membrane]

2758. 1-phosphatidyl-1D-myo-inositol 3-phosphate (1-16:1, 2-18:1) transport, vacuolar membrane-Golgi membrane
   1-phosphatidyl-1D-myo-inositol 3-phosphate (1-16:1, 2-18:1) [vacuolar membrane] -> 1-phosphatidyl-1D-myo-inositol 3-phosphate (1-16:1, 2-18:1) [Golgi membrane]

2759. 1-phosphatidyl-1D-myo-inositol 3-phosphate (1-16:1, 2-18:1) transport, vacuolar membrane-Golgi membrane (reversible)
   1-phosphatidyl-1D-myo-inositol 3-phosphate (1-16:1, 2-18:1) [Golgi membrane] -> 1-phosphatidyl-1D-myo-inositol 3-phosphate (1-16:1, 2-18:1) [vacuolar membrane]

2760. 1-phosphatidyl-1D-myo-inositol 3,5-bisphosphate (1-18:0, 2-18:1) transport, vacuolar membrane-cytoplasm
   1-phosphatidyl-1D-myo-inositol 3,5-bisphosphate (1-18:0, 2-18:1) [vacuolar membrane] -> 1-phosphatidyl-1D-myo-inositol 3,5-bisphosphate (1-18:0, 2-18:1) [cytoplasm]

2761. 1-phosphatidyl-1D-myo-inositol 3,5-bisphosphate (1-18:0, 2-18:1) transport, vacuolar membrane-cytoplasm (reversible)
   1-phosphatidyl-1D-myo-inositol 3,5-bisphosphate (1-18:0, 2-18:1) [cytoplasm] -> 1-phosphatidyl-1D-myo-inositol 3,5-bisphosphate (1-18:0, 2-18:1) [vacuolar membrane]

2762. 1-phosphatidyl-1D-myo-inositol 3,5-bisphosphate (1-18:0, 2-18:1) transport, vacuolar membrane-cell envelope
   1-phosphatidyl-1D-myo-inositol 3,5-bisphosphate (1-18:0, 2-18:1) [vacuolar membrane] -> 1-phosphatidyl-1D-myo-inositol 3,5-bisphosphate (1-18:0, 2-18:1) [cell envelope]

2763. 1-phosphatidyl-1D-myo-inositol 3,5-bisphosphate (1-18:0, 2-18:1) transport, vacuolar membrane-cell envelope (reversible)
   1-phosphatidyl-1D-myo-inositol 3,5-bisphosphate (1-18:0, 2-18:1) [cell envelope] -> 1-phosphatidyl-1D-myo-inositol 3,5-bisphosphate (1-18:0, 2-18:1) [vacuolar membrane]

2764. PI 3,5-P2 phosphatase (1-18:0, 2-18:1), vacuolar membrane (No1)
   H2O [vacuolar membrane] + 1-phosphatidyl-1D-myo-inositol 3,5-bisphosphate (1-18:0, 2-18:1) [vacuolar membrane] + 3.33467e-07 prot_Q06708 [cytoplasm] + 3.33467e-07 prot_P42837 [cytoplasm] -> phosphate [vacuolar membrane] + 1-phosphatidyl-1D-myo-inositol 3-phosphate (1-18:0, 2-18:1) [vacuolar membrane]
   Genes: VAC14 [YLR386W] and FIG4 [YNL325C]

2765. 1-phosphatidyl-1D-myo-inositol 3-phosphate (1-18:0, 2-18:1) transport, vacuolar membrane-ER membrane
   1-phosphatidyl-1D-myo-inositol 3-phosphate (1-18:0, 2-18:1) [vacuolar membrane] -> 1-phosphatidyl-1D-myo-inositol 3-phosphate (1-18:0, 2-18:1) [endoplasmic reticulum membrane]

2766. 1-phosphatidyl-1D-myo-inositol 3-phosphate (1-18:0, 2-18:1) transport, vacuolar membrane-ER membrane (reversible)
   1-phosphatidyl-1D-myo-inositol 3-phosphate (1-18:0, 2-18:1) [endoplasmic reticulum membrane] -> 1-phosphatidyl-1D-myo-inositol 3-phosphate (1-18:0, 2-18:1) [vacuolar membrane]

2767. 1-phosphatidyl-1D-myo-inositol 3-phosphate (1-18:0, 2-18:1) transport, vacuolar membrane-Golgi membrane
   1-phosphatidyl-1D-myo-inositol 3-phosphate (1-18:0, 2-18:1) [vacuolar membrane] -> 1-phosphatidyl-1D-myo-inositol 3-phosphate (1-18:0, 2-18:1) [Golgi membrane]

2768. 1-phosphatidyl-1D-myo-inositol 3-phosphate (1-18:0, 2-18:1) transport, vacuolar membrane-Golgi membrane (reversible)
   1-phosphatidyl-1D-myo-inositol 3-phosphate (1-18:0, 2-18:1) [Golgi membrane] -> 1-phosphatidyl-1D-myo-inositol 3-phosphate (1-18:0, 2-18:1) [vacuolar membrane]

2769. 1-phosphatidyl-1D-myo-inositol 3,5-bisphosphate (1-18:1, 2-18:1) transport, vacuolar membrane-cytoplasm
   1-phosphatidyl-1D-myo-inositol 3,5-bisphosphate (1-18:1, 2-18:1) [vacuolar membrane] -> 1-phosphatidyl-1D-myo-inositol 3,5-bisphosphate (1-18:1, 2-18:1) [cytoplasm]

2770. 1-phosphatidyl-1D-myo-inositol 3,5-bisphosphate (1-18:1, 2-18:1) transport, vacuolar membrane-cytoplasm (reversible)
   1-phosphatidyl-1D-myo-inositol 3,5-bisphosphate (1-18:1, 2-18:1) [cytoplasm] -> 1-phosphatidyl-1D-myo-inositol 3,5-bisphosphate (1-18:1, 2-18:1) [vacuolar membrane]

2771. 1-phosphatidyl-1D-myo-inositol 3,5-bisphosphate (1-18:1, 2-18:1) transport, vacuolar membrane-cell envelope
   1-phosphatidyl-1D-myo-inositol 3,5-bisphosphate (1-18:1, 2-18:1) [vacuolar membrane] -> 1-phosphatidyl-1D-myo-inositol 3,5-bisphosphate (1-18:1, 2-18:1) [cell envelope]

2772. 1-phosphatidyl-1D-myo-inositol 3,5-bisphosphate (1-18:1, 2-18:1) transport, vacuolar membrane-cell envelope (reversible)
   1-phosphatidyl-1D-myo-inositol 3,5-bisphosphate (1-18:1, 2-18:1) [cell envelope] -> 1-phosphatidyl-1D-myo-inositol 3,5-bisphosphate (1-18:1, 2-18:1) [vacuolar membrane]

2773. PI 3,5-P2 phosphatase (1-18:1, 2-18:1), vacuolar membrane (No1)
   H2O [vacuolar membrane] + 1-phosphatidyl-1D-myo-inositol 3,5-bisphosphate (1-18:1, 2-18:1) [vacuolar membrane] + 3.33467e-07 prot_Q06708 [cytoplasm] + 3.33467e-07 prot_P42837 [cytoplasm] -> phosphate [vacuolar membrane] + 1-phosphatidyl-1D-myo-inositol 3-phosphate (1-18:1, 2-18:1) [vacuolar membrane]
   Genes: VAC14 [YLR386W] and FIG4 [YNL325C]

2774. 1-phosphatidyl-1D-myo-inositol 3-phosphate (1-18:1, 2-18:1) transport, vacuolar membrane-ER membrane
   1-phosphatidyl-1D-myo-inositol 3-phosphate (1-18:1, 2-18:1) [vacuolar membrane] -> 1-phosphatidyl-1D-myo-inositol 3-phosphate (1-18:1, 2-18:1) [endoplasmic reticulum membrane]

2775. 1-phosphatidyl-1D-myo-inositol 3-phosphate (1-18:1, 2-18:1) transport, vacuolar membrane-ER membrane (reversible)
   1-phosphatidyl-1D-myo-inositol 3-phosphate (1-18:1, 2-18:1) [endoplasmic reticulum membrane] -> 1-phosphatidyl-1D-myo-inositol 3-phosphate (1-18:1, 2-18:1) [vacuolar membrane]

2776. 1-phosphatidyl-1D-myo-inositol 3-phosphate (1-18:1, 2-18:1) transport, vacuolar membrane-Golgi membrane
   1-phosphatidyl-1D-myo-inositol 3-phosphate (1-18:1, 2-18:1) [vacuolar membrane] -> 1-phosphatidyl-1D-myo-inositol 3-phosphate (1-18:1, 2-18:1) [Golgi membrane]

2777. 1-phosphatidyl-1D-myo-inositol 3-phosphate (1-18:1, 2-18:1) transport, vacuolar membrane-Golgi membrane (reversible)
   1-phosphatidyl-1D-myo-inositol 3-phosphate (1-18:1, 2-18:1) [Golgi membrane] -> 1-phosphatidyl-1D-myo-inositol 3-phosphate (1-18:1, 2-18:1) [vacuolar membrane]

2778. lignoceric acid transport, ER membrane-lipid particle
   lignoceric acid [endoplasmic reticulum membrane] -> lignoceric acid [lipid particle]

2779. lignoceric acid transport, ER membrane-lipid particle (reversible)
   lignoceric acid [lipid particle] -> lignoceric acid [endoplasmic reticulum membrane]

2780. lignoceric acid transport, ER membrane-ER
   lignoceric acid [endoplasmic reticulum membrane] -> lignoceric acid [endoplasmic reticulum]

2781. lignoceric acid transport, ER membrane-ER (reversible)
   lignoceric acid [endoplasmic reticulum] -> lignoceric acid [endoplasmic reticulum membrane]

2782. lignoceric acid transport, cell envelope-ER membrane (reversible)
   lignoceric acid [endoplasmic reticulum membrane] -> lignoceric acid [cell envelope]

2783. lignoceric acid transport, cell envelope-ER membrane
   lignoceric acid [cell envelope] -> lignoceric acid [endoplasmic reticulum membrane]

2784. cerotic acid transport, ER membrane-lipid particle
   cerotic acid [endoplasmic reticulum membrane] -> cerotic acid [lipid particle]

2785. cerotic acid transport, ER membrane-lipid particle (reversible)
   cerotic acid [lipid particle] -> cerotic acid [endoplasmic reticulum membrane]

2786. cerotic acid transport, ER membrane-ER
   cerotic acid [endoplasmic reticulum membrane] -> cerotic acid [endoplasmic reticulum]

2787. cerotic acid transport, ER membrane-ER (reversible)
   cerotic acid [endoplasmic reticulum] -> cerotic acid [endoplasmic reticulum membrane]

2788. cerotic acid transport, cell envelope-ER membrane (reversible)
   cerotic acid [endoplasmic reticulum membrane] -> cerotic acid [cell envelope]

2789. cerotic acid transport, cell envelope-ER membrane
   cerotic acid [cell envelope] -> cerotic acid [endoplasmic reticulum membrane]

2790. episteryl palmitoleate transport, ER membrane-lipid particle
   episteryl palmitoleate [endoplasmic reticulum membrane] -> episteryl palmitoleate [lipid particle]

2791. episteryl palmitoleate transport, ER membrane-lipid particle (reversible)
   episteryl palmitoleate [lipid particle] -> episteryl palmitoleate [endoplasmic reticulum membrane]

2792. episteryl ester hydrolase (16:1), lipid particle (No1)
   H2O [lipid particle] + episteryl palmitoleate [lipid particle] + 0.0793651 prot_Q07804 [cytoplasm] -> H+ [lipid particle] + palmitoleate [lipid particle] + episterol [lipid particle]
   Genes: YEH1 [YLL012W]

2793. episteryl oleate transport, ER membrane-lipid particle
   episteryl oleate [endoplasmic reticulum membrane] -> episteryl oleate [lipid particle]

2794. episteryl oleate transport, ER membrane-lipid particle (reversible)
   episteryl oleate [lipid particle] -> episteryl oleate [endoplasmic reticulum membrane]

2795. episteryl ester hydrolase (18:1), lipid particle (No1)
   H2O [lipid particle] + episteryl oleate [lipid particle] + 0.0793651 prot_Q07804 [cytoplasm] -> H+ [lipid particle] + oleate [lipid particle] + episterol [lipid particle]
   Genes: YEH1 [YLL012W]

2796. fecosteryl palmitoleate transport, ER membrane-lipid particle
   fecosteryl palmitoleate [endoplasmic reticulum membrane] -> fecosteryl palmitoleate [lipid particle]

2797. fecosteryl palmitoleate transport, ER membrane-lipid particle (reversible)
   fecosteryl palmitoleate [lipid particle] -> fecosteryl palmitoleate [endoplasmic reticulum membrane]

2798. fecosteryl ester hydrolase (16:1), lipid particle (No1)
   H2O [lipid particle] + fecosteryl palmitoleate [lipid particle] + 0.0793651 prot_Q07804 [cytoplasm] -> fecosterol [lipid particle] + H+ [lipid particle] + palmitoleate [lipid particle]
   Genes: YEH1 [YLL012W]

2799. fecosteryl oleate transport, ER membrane-lipid particle
   fecosteryl oleate [endoplasmic reticulum membrane] -> fecosteryl oleate [lipid particle]

Subsystem: Transport